Glutamate metabolism in an organism or community that the file does not name
Subsystem of L_rhamnosus_GG (BioSystemsUM/lab_models), a genome-scale metabolic model of an organism or community that the file does not name. It holds 6 reactions and 21 genes.
The model file names no subsystems; reactions are grouped by the subsystem or pathway that their identifiers have in BiGG, VMH, KEGG or MetaCyc, so a group may be only a fragment of its pathway.

reaction | equation | compartment | EC | gene rule | PMID
Glutamine synthetase | Ammonium + ATP + L-Glutamate → ADP + L-Glutamine + H+ + Phosphate | cytoplasm | 6.3.1.2 | LG00536 | -
Glutaminase | L-Glutamine + H2O → Ammonium + L-Glutamate | cytoplasm | 1.4.1.13, 1.4.7.1, 3.5.1.2 | LG00335 or LG02531 or LG02530 or LG02642 or LG00294 or LG01294 or LG00478 or LG01456 or LG02546 or LG00845 or LG00417 or LG01101 or LG02175 or LG02814 or LG01810 or LG00522 | -
Glutamate synthase (NADPH) | 2 L-Glutamate + NADP+ → 2-Oxoglutarate + L-Glutamine + H+ + NADPH | cytoplasm | 1.4.1.13 | LG00335 or LG02530 or LG02531 | -
Glutamyl-tRNA(Gln) amidotransferase | ATP + L-Glutamine + L-Glutamyl-tRNA(Gln) + H2O → ADP + L-Glutaminyl-tRNA(Gln) + L-Glutamate + H+ + Phosphate | cytoplasm | 6.3.5.7 | LG02292 or LG01141 or LG01019 | -
Glutamate dehydrogenase  NAD | L-Glutamate + H2O + NAD+ → Ammonium + 2-Oxoglutarate + H+ + NADH | cytoplasm | 1.4.1.2, 1.4.1.3, 1.4.1.4 | LG01024 | -
Glutamate dehydrogenase (NADP) | L-Glutamate + H2O + NADP+ → Ammonium + 2-Oxoglutarate + H+ + NADPH | cytoplasm | 1.4.1.13, 1.4.1.3, 1.4.1.4 | LG02531 or LG00335 or LG02530 | -

Genes: LG00536, LG00335, LG02531, LG02530, LG02642, LG00294, LG01294, LG00478, LG01456, LG02546, LG00845, LG00417, LG01101, LG02175, LG02814, LG01810, LG00522, LG01024, LG02292, LG01141, LG01019